Cardiolipin Biosynthesis CL(a-13:0/i-21:0/a-15:0/i-22:0)[rac] (SMP0580580)

Organism: Bos taurus
Category: Metabolite Pathway / Metabolic
Propagated by homology from SMP0481566

Reactions among these elements:
1. Dihydroxyacetone phosphate + NADH => Glycerol 3-phosphate + NAD; enzyme: Glycerol-3-phosphate dehydrogenase [NAD(+)], cytoplasmic (GPD1)
2. Anteisotridecanoyl-CoA + Glycerol 3-phosphate => Coenzyme A + LysoPA(a-13:0/0:0); enzyme: Glycerol-3-phosphate acyltransferase
3. LysoPA(a-13:0/0:0) + Isoheneicosanoyl-CoA => PA(a-13:0/i-21:0) + Coenzyme A; enzyme: 1-Acyl-sn-glycerol-3-phosphate acyltransferase epsilon
4. Cytidine triphosphate + PA(a-13:0/i-21:0) => Pyrophosphate + CDP-DG(a-13:0/i-21:0); enzyme: Phosphatidate cytidylyltransferase 2
5. CDP-DG(a-13:0/i-21:0) + Glycerol 3-phosphate => PGP(a-13:0/i-21:0) + Cytidine monophosphate; enzyme: CDP-diacylglycerol--glycerol-3-phosphate 3-phosphatidyltransferase, mitochondrial

Proteins:
Glycerol-3-phosphate dehydrogenase [NAD(+)], cytoplasmic (GPD1, Q5EA88); Glycerol-3-phosphate dehydrogenase [NAD(+)], cytoplasmic (GPD1, Q2HJE6); Phosphatidate cytidylyltransferase 2 (CDS2, A0JNC1); CDP-diacylglycerol--glycerol-3-phosphate 3-phosphatidyltransferase, mitochondrial (PGS1, Q2KJ28); Glycerol-3-phosphate acyltransferase; 1-Acyl-sn-glycerol-3-phosphate acyltransferase epsilon; Phosphatidylglycerophosphatase and protein-tyrosine phosphatase 1; Cardiolipin synthase

Genes in the diagram:
GPAM, AGPAT4, PTPMT1, CRLS1

Metabolites:
Anteisotridecanoyl-CoA; CDP-DG(a-13:0/i-21:0); CDP-DG(a-15:0/i-22:0); Coenzyme A; Cytidine monophosphate; Cytidine triphosphate; Dihydroxyacetone phosphate; Glycerol 3-phosphate; Hydrogen Ion; Isoheneicosanoyl-CoA; LysoPA(a-13:0/0:0); NAD; NADH; PA(a-13:0/i-21:0); PG(16:0/16:0); PGP(a-13:0/i-21:0); Phosphate; Pyrophosphate; Water

Description:
Cardiolipin (CL) is an important component of the inner mitochondrial membrane where it constitutes about 20% of the total lipid composition. It is essential for the optimal function of numerous enzymes that are involved in mitochondrial energy metabolism (Wikipedia). Cardiolipin biosynthesis occurs mainly in the mitochondria, but there also exists an alternative synthesis route for CDP-diacylglycerol that takes place in the endoplasmic reticulum. This second route may supplement this pathway. All membrane-localized enzymes are coloured dark green in the image. First, dihydroxyacetone phosphate (or glycerone phosphate) from glycolysis is used by the cytosolic enzyme glycerol-3-phosphate dehydrogenase [NAD(+)] to synthesize sn-glycerol 3-phosphate. Second, the mitochondrial outer membrane enzyme glycerol-3-phosphate acyltransferase esterifies an acyl-group to the sn-1 position of sn-glycerol 3-phosphate to form 1-acyl-sn-glycerol 3-phosphate (lysophosphatidic acid or LPA). Third, the enzyme 1-acyl-sn-glycerol-3-phosphate acyltransferase converts LPA into phosphatidic acid (PA or 1,2-diacyl-sn-glycerol 3-phosphate) by esterifying an acyl-group to the sn-2 position of the glycerol backbone. PA is then transferred to the inner mitochondrial membrane to continue cardiolipin synthesis. Fourth, magnesium-dependent phosphatidate cytidylyltransferase catalyzes the conversion of PA into CDP-diacylglycerol. Fifth, CDP-diacylglycerol--glycerol-3-phosphate 3-phosphatidyltransferase synthesizes phosphatidylglycerophosphate (PGP). Sixth, phosphatidylglycerophosphatase and protein-tyrosine phosphatase dephosphorylates PGP to form phosphatidylglycerol (PG). Last, cardiolipin synthase catalyzes the synthesis of cardiolipin by transferring a phosphatidyl group from a second CDP-diacylglycerol to PG. It requires a divalent metal cation cofactor.

References:
PMID 16305752, PMID 16276094, PMID 19393038